Tryptophan metabolism in Enterococcus faecalis T1
Subsystem of AGORA2 Enterococcus faecalis T1, a genome-scale metabolic model of Enterococcus faecalis T1, version 2.01. It holds 6 reactions and 5 genes.

- 3-hydroxy-L-kynurenine + H+ -> 3-Hydroxykynurenamine + CO2 in the cytosol. 3-Hydroxykynurenamine Decarboxy-Lyase (EC 1.1.1.59), encoded by WP_002355939.1.
- 2 Acetyl-CoA <-> Acetoacetyl-CoA + CoA in the cytosol. Acetyl Coenzyme A C-Acetyltransferase (EC 2.3.1.9), no gene assigned.
- 5-(beta-Formylethyl)-4,6-dihydroxypicolinate + H2O + NADP+ <-> 5-(beta-Carboxyethyl)-4,6-dihydroxypicolinate + 2 H+ + NADPH in the cytosol. 5-(2-Formylethyl)-4,6-dihydroxypicolinate: NADP+ Oxidoreductase, encoded by WP_002381968.1 or EFAG_RS18545.
- 5-(beta-Formylethyl)-4,6-dihydroxypicolinate + H2O + NAD+ <-> 5-(beta-Carboxyethyl)-4,6-dihydroxypicolinate + 2 H+ + NADH in the cytosol. 5-(2-Formylethyl)-4,6-dihydroxypicolinate: NAD+ Oxidoreductase, encoded by WP_002381968.1 or EFAG_RS18545.
- 3-hydroxyanthranilate <-> 2-Aminophenol + CO2 in the cytosol. 3-Hydroxyanthranilate carboxylyase, encoded by WP_002355939.1.
- 2 3-hydroxyanthranilate + 4 O2 -> Cinnavalininate + 2 Hydrogen peroxide + 4 H+ + 2 superoxide in the cytosol. Catalase (EC 1.11.1.6), encoded by EFAG_RS16840 or WP_002357549.1.

Genes: WP_002355939.1, WP_002381968.1, EFAG_RS18545, EFAG_RS16840, WP_002357549.1